# Aminobenzoate degradation - Helicobacter pylori UM299
KEGG pathway hpym00627
Organism: Helicobacter pylori UM299 (Prokaryotes > Bacteria > Campylobacterota > Helicobacter)
Genes are placed on KEGG's reference pathway by orthology. The organism may not use every step.
Class: Metabolism > Xenobiotics biodegradation and metabolism

## Reactions
Phenol => 4-Hydroxybenzoate. 4-Hydroxybenzoate <=> Phenol + CO2 (R01238, EC 4.1.1.61). Catalysed by flavin prenyltransferase: K749_06570.
Benzamide => Benzoate. Benzamide + H2O <=> Benzoate + Ammonia (R05590, EC 3.5.1.4). Catalysed by amidase: amiE (K749_04175).
